Alcanivorax-pacificus (paromita98/RECONSTRUCTION-OF-GENOME-SCALE-METABOLIC-MODEL): nitric oxide biosynthesis I (plants)
Organism: Isoalcanivorax pacificus
4 reactions and 7 genes.

reaction | equation | compartment | EC | gene rule | PMID
rxn00399_c0: L-Arginine,NADPH:oxygen oxidoreductase (nitric-oxide-forming) | 3 O2 + NADPH + 2 L-Arginine → 2 H2O + H+ + NADP + 2 Citrulline + 2 NO | cytosol | 1.14.13.39 | NZ_CP004387_1_1149329_1150690 or NZ_CP004387_1_1382690_1381332 or NZ_CP004387_1_1504795_1506165 or NZ_CP004387_1_2551926_2553326 or NZ_CP004387_1_3362263_3360890 or NZ_CP004387_1_3431113_3432486 or NZ_CP004387_1_3888898_3890262 | -
rxn00400_c0: L-Arginine,NADPH:oxygen oxidoreductase (N-(omega)-hydroxyarginine-forming) | H+ + O2 + NADPH + L-Arginine → H2O + NADP + N-(omega)-Hydroxyarginine | cytosol | 1.14.13.39 | NZ_CP004387_1_1149329_1150690 or NZ_CP004387_1_1382690_1381332 or NZ_CP004387_1_1504795_1506165 or NZ_CP004387_1_2551926_2553326 or NZ_CP004387_1_3362263_3360890 or NZ_CP004387_1_3431113_3432486 or NZ_CP004387_1_3888898_3890262 | -
rxn00082_c0: N-(omega)-Hydroxyarginine,NADPH:oxygen oxidoreductase | 2 O2 + NADPH + 2 N-(omega)-Hydroxyarginine → 2 H2O + H+ + NADP + 2 Citrulline + 2 NO | cytosol | 1.14.13.39 | NZ_CP004387_1_1149329_1150690 or NZ_CP004387_1_1382690_1381332 or NZ_CP004387_1_1504795_1506165 or NZ_CP004387_1_2551926_2553326 or NZ_CP004387_1_3362263_3360890 or NZ_CP004387_1_3431113_3432486 or NZ_CP004387_1_3888898_3890262 | -
rxn14058_c0: L-Arginine,NADPH:oxygen oxidoreductase (nitric-oxide-forming) | H+ + 4 O2 + 3 NADPH + 2 L-Arginine → 4 H2O + 3 NADP + 2 Citrulline + 2 NO | cytosol | 1.14.13.39 | NZ_CP004387_1_1149329_1150690 or NZ_CP004387_1_1382690_1381332 or NZ_CP004387_1_1504795_1506165 or NZ_CP004387_1_2551926_2553326 or NZ_CP004387_1_3362263_3360890 or NZ_CP004387_1_3431113_3432486 or NZ_CP004387_1_3888898_3890262 | -